# Histidine metabolism - Microbulbifer sp. A4B17
KEGG pathway mii00340
Organism: Microbulbifer sp. A4B17 (Prokaryotes > Bacteria > other Gammaproteobacteria > Microbulbifer)
Genes are placed on KEGG's reference pathway by orthology. The organism may not use every step.
Class: Metabolism > Amino acid metabolism

[Histidine biosynthesis, PRPP => histidine (module M00026, complete in this genome)]
1) 5-Phospho-alpha-D-ribose 1-diphosphate <=> 1-(5-Phospho-D-ribosyl)-ATP. 1-(5-Phospho-D-ribosyl)-ATP + Diphosphate <=> ATP + 5-Phospho-alpha-D-ribose 1-diphosphate (R01071, EC 2.4.2.17). Catalysed by ATP phosphoribosyltransferase: BTJ40_17070; ATP phosphoribosyltransferase regulatory subunit: BTJ40_01435.
2) 1-(5-Phospho-D-ribosyl)-ATP => Phosphoribosyl-AMP. 1-(5-Phospho-D-ribosyl)-ATP + H2O <=> Phosphoribosyl-AMP + Diphosphate (R04035, EC 3.6.1.31). Catalysed by phosphoribosyl-ATP pyrophosphohydrolase: BTJ40_21400.
3) Phosphoribosyl-AMP => 5-(5-Phospho-D-ribosylaminoformimino)-1-(5-phosphoribosyl)-imidazole-4-carboxamide. Phosphoribosyl-AMP + H2O <=> 5-(5-Phospho-D-ribosylaminoformimino)-1-(5-phosphoribosyl)-imidazole-4-carboxamide (R04037, EC 3.5.4.19). Catalysed by phosphoribosyl-AMP cyclohydrolase: BTJ40_21405.
4) 5-(5-Phospho-D-ribosylaminoformimino)-1-(5-phosphoribosyl)-imidazole-4-carboxamide <=> N-(5'-Phospho-D-1'-ribulosylformimino)-5-amino-1-(5''-phospho-D-ribosyl)-4-imidazolecarboxamide (R04640, EC 5.3.1.16). Catalysed by phosphoribosylformimino-5-aminoimidazole carboxamide ribotide isomerase: BTJ40_21165.
5) N-(5'-Phospho-D-1'-ribulosylformimino)-5-amino-1-(5''-phospho-D-ribosyl)-4-imidazolecarboxamide => D-erythro-1-(Imidazol-4-yl)glycerol 3-phosphate. N-(5'-Phospho-D-1'-ribulosylformimino)-5-amino-1-(5''-phospho-D-ribosyl)-4-imidazolecarboxamide + L-Glutamine <=> D-erythro-1-(Imidazol-4-yl)glycerol 3-phosphate + 1-(5'-Phosphoribosyl)-5-amino-4-imidazolecarboxamide + L-Glutamate (R04558, EC 4.3.2.10). Catalysed by imidazole glycerol-phosphate synthase subunit HisF: BTJ40_21160; imidazole glycerol-phosphate synthase subunit HisH: BTJ40_21170.
6) D-erythro-1-(Imidazol-4-yl)glycerol 3-phosphate => 3-(Imidazol-4-yl)-2-oxopropyl phosphate. D-erythro-1-(Imidazol-4-yl)glycerol 3-phosphate <=> 3-(Imidazol-4-yl)-2-oxopropyl phosphate + H2O (R03457, EC 4.2.1.19). Catalysed by imidazoleglycerol-phosphate dehydratase: BTJ40_21175.
7) 3-(Imidazol-4-yl)-2-oxopropyl phosphate <=> L-Histidinol phosphate. L-Histidinol phosphate + 2-Oxoglutarate <=> 3-(Imidazol-4-yl)-2-oxopropyl phosphate + L-Glutamate (R03243, EC 2.6.1.9). Catalysed by histidinol-phosphate aminotransferase: BTJ40_18955.
8) L-Histidinol phosphate => L-Histidinol. L-Histidinol phosphate + H2O <=> L-Histidinol + Orthophosphate (R03013, EC 3.1.3.15). Catalysed by histidinol-phosphatase: BTJ40_20160.
9) L-Histidinol => L-Histidinal. L-Histidinol + NAD+ <=> L-Histidinal + NADH + H+ (R03012, EC 1.1.1.23). Catalysed by histidinol dehydrogenase: hisD (BTJ40_17065).
10) L-Histidinal => L-Histidine. L-Histidinal + H2O + NAD+ <=> L-Histidine + NADH + H+ (R01163, EC 1.1.1.23). Catalysed by histidinol dehydrogenase: hisD.

[Histidine degradation, histidine => N-formiminoglutamate => glutamate (module M00045, complete in this genome)]
1) L-Histidine => Urocanate. L-Histidine <=> Urocanate + Ammonia (R01168, EC 4.3.1.3). Catalysed by histidine ammonia-lyase: BTJ40_00420, BTJ40_14840, hutH (BTJ40_21085).
2) Urocanate => 4-Imidazolone-5-propanoate. 4-Imidazolone-5-propanoate <=> Urocanate + H2O (R02914, EC 4.2.1.49). Catalysed by urocanate hydratase: BTJ40_21080.
3) 4-Imidazolone-5-propanoate => N-Formimino-L-glutamate. 4-Imidazolone-5-propanoate + H2O <=> N-Formimino-L-glutamate (R02288, EC 3.5.2.7). Catalysed by imidazolonepropionase: BTJ40_21070.
4) N-Formimino-L-glutamate => N-Formyl-L-glutamate. Reaction R02286. No gene is listed for this step.
5) N-Formyl-L-glutamate => L-Glutamate. Reaction R00525. No gene is listed for this step.
* Alternative to steps 4-5: N-Formimino-L-glutamate => L-Glutamate. N-Formimino-L-glutamate + H2O <=> L-Glutamate + Formamide (R02285, EC 3.5.3.8). Catalysed by formiminoglutamase: hutG (BTJ40_21060).

[Further reactions]
* L-Glutamate + L-Cysteine => gamma-L-Glutamyl-L-cysteine. ATP + L-Glutamate + L-Cysteine <=> ADP + Orthophosphate + gamma-L-Glutamyl-L-cysteine (R00894, EC 6.3.2.2). Catalysed by glutamate---cysteine ligase: BTJ40_21480.
* L-Histidine => Hercynine. L-Histidine + 3 S-Adenosyl-L-methionine + H+ <=> Hercynine + 3 S-Adenosyl-L-homocysteine (R01169, EC 2.1.1.44). Catalysed by L-histidine Nalpha-methyltransferase: egtD (BTJ40_10185).
* Imidazole-4-acetaldehyde => Imidazole-4-acetate. Imidazole-4-acetaldehyde + NAD+ + H2O <=> Imidazole-4-acetate + NADH + H+ (R04065, EC 1.2.1.3). Catalysed by aldehyde dehydrogenase (NAD+): BTJ40_05500, BTJ40_07440, BTJ40_18610.

[Modules complete in this genome]
* Histidine biosynthesis, PRPP => histidine (M00026)
* Histidine degradation, histidine => N-formiminoglutamate => glutamate (M00045)
